Chloroalkane and chloroalkene degradation in Clostridium botulinum (strain Alaska E43 / Type E3)
Subsystem of Path2Models BMID000000141657, a genome-scale metabolic model of Clostridium botulinum (strain Alaska E43 / Type E3). It holds 7 reactions and 4 genes.
The model assigns no subsystems; reactions are grouped by the KEGG pathway of their KEGG reaction, so a group may be only a fragment of its pathway. Arrows are two-way because the pipeline did not curate directions.

- H(+) + NADH(2-) + acetyl-CoA(4-) <-> CoA + oxirane + NAD(+) in the intracellular. R05351 (EC 1.1.1.-), encoded by CLH_2278. KEGG R05351.
- H(+) + NADH(2-) + trans-3-Chloroallyl aldehyde <-> 3-chloroprop-2-en-1-ol + NAD(+) in the intracellular. trans-3-Chloro-2-propene-1-ol:NAD+ oxidoreductase (EC 1.1.1.1), encoded by CLH_1998. KEGG R05233.
- H(+) + NADH(2-) + cis-3-Chloroallyl aldehyde <-> cis-3-chloroprop-2-en-1-ol + NAD(+) in the intracellular. cis-3-chloro-2-propene-1-ol:NAD+ oxidoreductase (EC 1.1.1.1), encoded by CLH_1998. KEGG R05234.
- 2 H(+) + NADH(2-) + chloroacetate <-> chloroacetaldehyde + H2O + NAD(+) in the intracellular. Chloroacetaldehyde:NAD+ oxidoreductase (EC 1.2.1.-, 1.2.1.3), encoded by CLH_1516. KEGG R05286.
- H2O + trans-3-Chloroallyl aldehyde <-> 2 H(+) + 3-chloroacrylate in the intracellular. R05237 (EC 1.2.1.3), encoded by CLH_1516. KEGG R05237.
- H2O + cis-3-Chloroallyl aldehyde <-> 2 H(+) + cis-3-Chloroacrylic acid in the intracellular. R05238 (EC 1.2.1.3), encoded by CLH_1516. KEGG R05238.
- H(+) + glycolate + Cl(-) <-> chloroacetate + H2O in the intracellular. Chloroacetic acid halidohydrolase (EC 3.8.1.10, 3.8.1.2, 3.8.1.3, 3.8.1.9), encoded by MetaCyc_GHKO_3114_MONOMER. KEGG R05287.

Genes: CLH_2278, CLH_1998, CLH_1516, MetaCyc_GHKO_3114_MONOMER